Pathway: Microbial metabolism in diverse environments - Mycolicibacter sinensis (part 1 of 3)
KEGG pathway mjd01120
Organism: Mycolicibacter sinensis (Prokaryotes > Bacteria > Actinomycetota > Mycolicibacter)
Derived from the reference map by orthology, which does not show that the pathway is active here.
Class: Pathway map

Pentose phosphate pathway (Pentose phosphate cycle) (module M00004, complete in this genome)
1) beta-D-Glucose 6-phosphate <=> D-Glucono-1,5-lactone 6-phosphate. beta-D-Glucose 6-phosphate + NADP+ <=> D-Glucono-1,5-lactone 6-phosphate + NADPH + H+ (R02736, EC 1.1.1.363, 1.1.1.49). Catalysed by glucose-6-phosphate 1-dehydrogenase: zwf1 (JDM601_1977), zwf2 (JDM601_2269). Alternatively: beta-D-Glucose 6-phosphate + NAD+ <=> D-Glucono-1,5-lactone 6-phosphate + NADH + H+ (R10907, EC 1.1.1.363). Catalysed by glucose-6-phosphate 1-dehydrogenase: zwf1, zwf2.
2) D-Glucono-1,5-lactone 6-phosphate <=> 6-Phospho-D-gluconate. D-Glucono-1,5-lactone 6-phosphate + H2O <=> 6-Phospho-D-gluconate (R02035, EC 3.1.1.31). Catalysed by 6-phosphogluconolactonase: devB (JDM601_2271).
3) 6-Phospho-D-gluconate <=> D-Ribulose 5-phosphate. 6-Phospho-D-gluconate + NADP+ <=> D-Ribulose 5-phosphate + CO2 + NADPH + H+ (R01528, EC 1.1.1.44). Catalysed by 6-phosphogluconate dehydrogenase: gnd1 (JDM601_1938), gnd2 (JDM601_1978). Alternatively: 6-Phospho-D-gluconate + NAD+ <=> D-Ribulose 5-phosphate + CO2 + NADH + H+ (R10221, EC 1.1.1.343). Catalysed by 6-phosphogluconate dehydrogenase: gnd1, gnd2.
4) D-Ribulose 5-phosphate <=> D-Xylulose 5-phosphate (R01529, EC 5.1.3.1). Catalysed by ribulose-phosphate 3-epimerase: rpe (JDM601_2290).
5) From the product of step 3: D-Ribulose 5-phosphate <=> D-Ribose 5-phosphate. D-Ribose 5-phosphate <=> D-Ribulose 5-phosphate (R01056, EC 5.3.1.6). Catalysed by ribose 5-phosphate isomerase B: rpiB (JDM601_1443).
6) D-Ribose 5-phosphate + D-Xylulose 5-phosphate <=> Sedoheptulose 7-phosphate + D-Glyceraldehyde 3-phosphate. Sedoheptulose 7-phosphate + D-Glyceraldehyde 3-phosphate <=> D-Ribose 5-phosphate + D-Xylulose 5-phosphate (R01641, EC 2.2.1.1). Catalysed by transketolase: tkt (JDM601_2267).
7) Sedoheptulose 7-phosphate + D-Glyceraldehyde 3-phosphate <=> D-Erythrose 4-phosphate + D-Fructose 6-phosphate (R08575, EC 2.2.1.2). Catalysed by transaldolase: tal (JDM601_2268).
8) D-Erythrose 4-phosphate + D-Xylulose 5-phosphate <=> D-Fructose 6-phosphate + D-Glyceraldehyde 3-phosphate. D-Fructose 6-phosphate + D-Glyceraldehyde 3-phosphate <=> D-Erythrose 4-phosphate + D-Xylulose 5-phosphate (R01067, EC 2.2.1.1). Catalysed by transketolase: tkt.
9) D-Fructose 6-phosphate <=> alpha-D-Glucose 6-phosphate. alpha-D-Glucose 6-phosphate <=> D-Fructose 6-phosphate (R13199, EC 5.3.1.9). Catalysed by glucose-6-phosphate isomerase: pgi (JDM601_0892).
10) alpha-D-Glucose 6-phosphate <=> beta-D-Glucose 6-phosphate (R02739, EC 5.3.1.9). Catalysed by glucose-6-phosphate isomerase: pgi.

Trans-cinnamate degradation, trans-cinnamate => acetyl-CoA (module M00545, complete in this genome)
1) trans-Cinnamate <=> cis-3-(3-Carboxyethenyl)-3,5-cyclohexadiene-1,2-diol. trans-Cinnamate + Oxygen + NADH + H+ <=> cis-3-(3-Carboxyethenyl)-3,5-cyclohexadiene-1,2-diol + NAD+ (R06783, EC 1.14.12.19). Catalysed by 3-phenylpropionate/trans-cinnamate dioxygenase ferredoxin reductase component: JDM601_1956, JDM601_4002.
2) cis-3-(3-Carboxyethenyl)-3,5-cyclohexadiene-1,2-diol <=> trans-2,3-Dihydroxycinnamate. Reaction R06785. No gene is listed for this step.
3) From the substrate of step 1: trans-Cinnamate => trans-3-Hydroxycinnamate. Reaction R06781. No gene is listed for this step.
4) trans-3-Hydroxycinnamate <=> trans-2,3-Dihydroxycinnamate. trans-3-Hydroxycinnamate + Oxygen + NADH + H+ <=> trans-2,3-Dihydroxycinnamate + H2O + NAD+ (R06787, EC 1.14.13.127). Catalysed by 3-(3-hydroxy-phenyl)propionate hydroxylase: JDM601_1131, JDM601_3458.
5) trans-2,3-Dihydroxycinnamate <=> 2-Hydroxy-6-ketononatrienedioate. trans-2,3-Dihydroxycinnamate + Oxygen <=> 2-Hydroxy-6-ketononatrienedioate (R06788, EC 1.13.11.16). Catalysed by 2,3-dihydroxyphenylpropionate 1,2-dioxygenase: mhpB (JDM601_3457).
6) 2-Hydroxy-6-ketononatrienedioate <=> 2-Hydroxy-2,4-pentadienoate. 2-Hydroxy-6-ketononatrienedioate + H2O <=> 2-Hydroxy-2,4-pentadienoate + Fumarate (R06789, EC 3.7.1.14). Catalysed by 2-hydroxy-6-oxonona-2,4-dienedioate hydrolase: bphD_1 (JDM601_3459), JDM601_3489.
7) 2-Hydroxy-2,4-pentadienoate <=> 4-Hydroxy-2-oxopentanoate. 2-Hydroxy-2,4-pentadienoate + H2O <=> 4-Hydroxy-2-oxopentanoate (R02601, EC 4.2.1.80). Catalysed by 2-keto-4-pentenoate hydratase: JDM601_3681.
8) 4-Hydroxy-2-oxopentanoate <=> Acetaldehyde. Acetaldehyde + Pyruvate <=> 4-Hydroxy-2-oxopentanoate (R00750, EC 4.1.3.39). Catalysed by 4-hydroxy 2-oxovalerate aldolase: JDM601_3679.
9) Acetaldehyde <=> Acetyl-CoA. Acetaldehyde + CoA + NAD+ <=> Acetyl-CoA + NADH + H+ (R00228, EC 1.2.1.10). Catalysed by acetaldehyde dehydrogenase: mhpF_1 (JDM601_3680).

Methylcitrate cycle (module M00982, complete in this genome)
1) Oxaloacetate + Propanoyl-CoA <=> 2-Methylcitrate. 2-Methylcitrate + CoA <=> Propanoyl-CoA + Oxaloacetate + H2O (R00931, EC 2.3.3.5). Catalysed by 2-methylcitrate synthase: gltA1 (JDM601_1082).
2) 2-Methylcitrate <=> 2-Methyl-trans-aconitate. Reaction R11263. No gene is listed for this step.
3) 2-Methyl-trans-aconitate <=> (Z)-But-2-ene-1,2,3-tricarboxylate. Reaction R11264. No gene is listed for this step.
- Alternative to steps 2-3: 2-Methylcitrate <=> (Z)-But-2-ene-1,2,3-tricarboxylate. 2-Methylcitrate <=> (Z)-But-2-ene-1,2,3-tricarboxylate + H2O (R04424, EC 4.2.1.79). Catalysed by 2-methylcitrate dehydratase: JDM601_1080.
4) (Z)-But-2-ene-1,2,3-tricarboxylate <=> (2S,3R)-3-Hydroxybutane-1,2,3-tricarboxylate. (2S,3R)-3-Hydroxybutane-1,2,3-tricarboxylate <=> (Z)-But-2-ene-1,2,3-tricarboxylate + H2O (R04425, EC 4.2.1.99). Catalysed by aconitate hydratase A / 2-methylisocitrate dehydratase: acn (JDM601_2082), acn (JDM601_2239).
5) (2S,3R)-3-Hydroxybutane-1,2,3-tricarboxylate <=> Succinate. (2S,3R)-3-Hydroxybutane-1,2,3-tricarboxylate <=> Pyruvate + Succinate (R00409, EC 4.1.3.30). Catalysed by isocitrate/methylisocitrate lyase: icl (JDM601_0458), aceAb (JDM601_2004); methylisocitrate lyase: JDM601_1081.
6) Succinate <=> Fumarate. Quinone + Succinate <=> Hydroquinone + Fumarate (R02164, EC 1.3.5.1). Catalysed by succinate dehydrogenase flavoprotein subunit: sdhA (JDM601_0235), sdhA (JDM601_3145); succinate dehydrogenase iron-sulfur subunit: sdhB_1 (JDM601_0234), sdhB (JDM601_3146); succinate dehydrogenase cytochrome b subunit: sdhC (JDM601_3143); succinate dehydrogenase membrane anchor subunit: sdhD (JDM601_3144).
7) Fumarate <=> (S)-Malate. (S)-Malate <=> Fumarate + H2O (R01082, EC 4.2.1.2). Catalysed by fumarate hydratase, class II: fumC (JDM601_1050).
8) (S)-Malate <=> Oxaloacetate. (S)-Malate + NAD+ <=> Oxaloacetate + NADH + H+ (R00342, EC 1.1.1.37). Catalysed by malate dehydrogenase: mdh (JDM601_1212). Alternatively: (S)-Malate + Quinone <=> Oxaloacetate + Hydroquinone (R00361, EC 1.1.5.4). Catalysed by malate dehydrogenase (quinone): mqo (JDM601_2572).

Ectoine biosynthesis, aspartate => ectoine (module M00033, complete in this genome)
1) L-Aspartate <=> 4-Phospho-L-aspartate. ATP + L-Aspartate <=> ADP + 4-Phospho-L-aspartate (R00480, EC 2.7.2.4). Catalysed by aspartate kinase: ask (JDM601_3991).
2) 4-Phospho-L-aspartate <=> L-Aspartate 4-semialdehyde. L-Aspartate 4-semialdehyde + Orthophosphate + NADP+ <=> 4-Phospho-L-aspartate + NADPH + H+ (R02291, EC 1.2.1.11). Catalysed by aspartate-semialdehyde dehydrogenase: asd (JDM601_3990).
3) L-Aspartate 4-semialdehyde <=> L-2,4-Diaminobutanoate. L-Glutamate + L-Aspartate 4-semialdehyde <=> 2-Oxoglutarate + L-2,4-Diaminobutanoate (R06977, EC 2.6.1.76). Catalysed by diaminobutyrate-2-oxoglutarate transaminase: argD (JDM601_2698).
4) L-2,4-Diaminobutanoate <=> N(gamma)-Acetyldiaminobutyrate. L-2,4-Diaminobutanoate + Acetyl-CoA <=> N(gamma)-Acetyldiaminobutyrate + CoA (R06978, EC 2.3.1.178). Catalysed by L-2,4-diaminobutyric acid acetyltransferase: JDM601_2697.
5) N(gamma)-Acetyldiaminobutyrate <=> Ectoine. N(gamma)-Acetyldiaminobutyrate <=> H2O + Ectoine (R06979, EC 4.2.1.108). Catalysed by L-ectoine synthase: JDM601_2699.

Assimilatory sulfate reduction, sulfate => H2S (module M00176, complete in this genome)
1) Sulfate <=> Adenylyl sulfate. ATP + Sulfate <=> Diphosphate + Adenylyl sulfate (R00529, EC 2.7.7.4). Catalysed by bifunctional enzyme CysN/CysC: cysN (JDM601_1280); sulfate adenylyltransferase subunit 2: cysD (JDM601_1279).
2) Adenylyl sulfate <=> 3'-Phosphoadenylyl sulfate. ATP + Adenylyl sulfate <=> ADP + 3'-Phosphoadenylyl sulfate (R00509, EC 2.7.1.25). Catalysed by bifunctional enzyme CysN/CysC: cysN.
3) 3'-Phosphoadenylyl sulfate <=> Sulfite. Thioredoxin + 3'-Phosphoadenylyl sulfate <=> Thioredoxin disulfide + Sulfite + Adenosine 3',5'-bisphosphate (R02021, EC 1.8.4.8). Catalysed by phosphoadenosine phosphosulfate reductase: cysH (JDM601_1518).
4) Sulfite <=> Hydrogen sulfide. Hydrogen sulfide + 6 Oxidized ferredoxin + 3 H2O <=> Sulfite + 6 Reduced ferredoxin + 6 H+ (R00859, EC 1.8.7.1). Catalysed by sulfite reductase (ferredoxin): nirA_2 (JDM601_1519).

Dissimilatory nitrate reduction, nitrate => ammonia (module M00530, complete in this genome)
1) Nitrate <=> Nitrite. Nitrite + Acceptor + H2O <=> Nitrate + Reduced acceptor (R00798, EC 1.7.99.-). Catalysed by nitrate reductase / nitrite oxidoreductase, alpha subunit: JDM601_1149; nitrate reductase / nitrite oxidoreductase, beta subunit: narH (JDM601_1150); nitrate reductase gamma subunit: JDM601_1152. Alternatively: Nitrate + Hydroquinone <=> Nitrite + Quinone + H2O (R09497, EC 1.7.5.1). Catalysed by nitrate reductase / nitrite oxidoreductase, alpha subunit: JDM601_1149; nitrate reductase / nitrite oxidoreductase, beta subunit: narH; nitrate reductase gamma subunit: JDM601_1152.
2) Nitrite <=> Ammonia. Ammonia + 3 NAD+ + 2 H2O <=> Nitrite + 3 NADH + 3 H+ (R00787, EC 1.7.1.15). Catalysed by nitrite reductase (NADH) large subunit: nirB (JDM601_0239); nitrite reductase (NADH) small subunit: nirD (JDM601_0241).

Phosphate acetyltransferase-acetate kinase pathway, acetyl-CoA => acetate (module M00579, complete in this genome)
1) Acetyl-CoA <=> Acetyl phosphate. Acetyl-CoA + Orthophosphate <=> CoA + Acetyl phosphate (R00230, EC 2.3.1.8). Catalysed by phosphate acetyltransferase: pta (JDM601_3028).
2) Acetyl phosphate <=> Acetate. ATP + Acetate <=> ADP + Acetyl phosphate (R00315, EC 2.7.2.1). Catalysed by acetate kinase: ackA (JDM601_3027).

Reductive citrate cycle (Arnon-Buchanan cycle) (module M00173, partly present)
1) Acetyl-CoA <=> Pyruvate. 2 Reduced ferredoxin + Acetyl-CoA + CO2 + 2 H+ <=> 2 Oxidized ferredoxin + Pyruvate + CoA (R01196, EC 1.2.7.11). Catalysed by 2-oxoglutarate/2-oxoacid ferredoxin oxidoreductase subunit alpha: porA (JDM601_1452); 2-oxoglutarate/2-oxoacid ferredoxin oxidoreductase subunit beta: porB (JDM601_1453).
2) Pyruvate <=> Phosphoenolpyruvate. ATP + Pyruvate + Orthophosphate <=> AMP + Phosphoenolpyruvate + Diphosphate (R00206, EC 2.7.9.1). Catalysed by pyruvate, orthophosphate dikinase: ppdK (JDM601_3758), ppdK (JDM601_3815).
3) Phosphoenolpyruvate <=> Oxaloacetate. Reaction R00345. No gene is listed for this step.
- Alternative to steps 2-3: Pyruvate <=> Oxaloacetate. ATP + Pyruvate + HCO3- <=> ADP + Orthophosphate + Oxaloacetate (R00344, EC 6.4.1.1). Catalysed by pyruvate carboxylase: pca (JDM601_2670).
4) Oxaloacetate <=> (S)-Malate. Reaction R00342 (mdh), as in step 8 of module M00982.
5) (S)-Malate <=> Fumarate. Reaction R01082 (fumC), as in step 7 of module M00982.
6) Fumarate <=> Succinate. Reaction R02164 (sdhA, sdhB_1, sdhB, sdhC, sdhD), as in step 6 of module M00982.
7) Succinate <=> Succinyl-CoA. ATP + Succinate + CoA <=> ADP + Orthophosphate + Succinyl-CoA (R00405, EC 6.2.1.5). Catalysed by succinyl-CoA synthetase alpha subunit: sucD (JDM601_0898); succinyl-CoA synthetase beta subunit: sucC (JDM601_0897).
8) Succinyl-CoA <=> 2-Oxoglutarate. 2 Reduced ferredoxin + Succinyl-CoA + CO2 + 2 H+ <=> 2 Oxidized ferredoxin + 2-Oxoglutarate + CoA (R01197, EC 1.2.7.11, 1.2.7.3). Catalysed by 2-oxoglutarate/2-oxoacid ferredoxin oxidoreductase subunit alpha: porA; 2-oxoglutarate/2-oxoacid ferredoxin oxidoreductase subunit beta: porB.
9) 2-Oxoglutarate <=> Isocitrate. Isocitrate + NADP+ <=> 2-Oxoglutarate + CO2 + NADPH + H+ (R00267, EC 1.1.1.42). Catalysed by isocitrate dehydrogenase: icd2 (JDM601_3187).
10) Isocitrate <=> cis-Aconitate. Isocitrate <=> cis-Aconitate + H2O (R01900, EC 4.2.1.3). Catalysed by aconitate hydratase A / 2-methylisocitrate dehydratase: acn.
11) cis-Aconitate <=> Citrate. Citrate <=> cis-Aconitate + H2O (R01325, EC 4.2.1.3). Catalysed by aconitate hydratase A / 2-methylisocitrate dehydratase: acn.
12) Citrate <=> (3S)-Citryl-CoA. Reaction R01322. No gene is listed for this step.
13) (3S)-Citryl-CoA <=> Oxaloacetate + Acetyl-CoA. Reaction R00354. No gene is listed for this step.

Reductive pentose phosphate cycle (Calvin cycle) (module M00165, partly present)
1) CO2 + D-Ribulose 1,5-bisphosphate <=> 3-Phospho-D-glycerate. Reaction R00024. No gene is listed for this step.
2) 3-Phospho-D-glycerate <=> 3-Phospho-D-glyceroyl phosphate. ATP + 3-Phospho-D-glycerate <=> ADP + 3-Phospho-D-glyceroyl phosphate (R01512, EC 2.7.2.3). Catalysed by phosphoglycerate kinase: pgk (JDM601_2275).
3) 3-Phospho-D-glyceroyl phosphate <=> D-Glyceraldehyde 3-phosphate. D-Glyceraldehyde 3-phosphate + Orthophosphate + NAD+ <=> 3-Phospho-D-glyceroyl phosphate + NADH + H+ (R01061, EC 1.2.1.12). Catalysed by glyceraldehyde 3-phosphate dehydrogenase (phosphorylating): gap (JDM601_2276).
4) D-Glyceraldehyde 3-phosphate <=> Glycerone phosphate (R01015, EC 5.3.1.1). Catalysed by triosephosphate isomerase (TIM): tpiA (JDM601_2274).
5) D-Glyceraldehyde 3-phosphate + Glycerone phosphate <=> D-Fructose 1,6-bisphosphate. D-Fructose 1,6-bisphosphate <=> Glycerone phosphate + D-Glyceraldehyde 3-phosphate (R01068, EC 4.1.2.13). Catalysed by fructose-bisphosphate aldolase, class II: fba (JDM601_0357).
6) D-Fructose 1,6-bisphosphate <=> D-Fructose 6-phosphate. D-Fructose 1,6-bisphosphate + H2O <=> D-Fructose 6-phosphate + Orthophosphate (R00762, EC 3.1.3.11). Catalysed by fructose-1,6-bisphosphatase II: glpX (JDM601_1051).
7) D-Fructose 6-phosphate + D-Glyceraldehyde 3-phosphate <=> D-Erythrose 4-phosphate + D-Xylulose 5-phosphate. Reaction R01067 (tkt), as in step 8 of module M00004.
8) D-Erythrose 4-phosphate + Glycerone phosphate <=> Sedoheptulose 1,7-bisphosphate. Sedoheptulose 1,7-bisphosphate <=> Glycerone phosphate + D-Erythrose 4-phosphate (R01829, EC 4.1.2.13). Catalysed by fructose-bisphosphate aldolase, class II: fba.
9) From the product of step 7: D-Erythrose 4-phosphate + D-Fructose 6-phosphate <=> Sedoheptulose 7-phosphate + D-Glyceraldehyde 3-phosphate. Reaction R08575 (tal), as in step 7 of module M00004.
10) From the product of step 8: Sedoheptulose 1,7-bisphosphate <=> Sedoheptulose 7-phosphate. Reaction R01845. No gene is listed for this step.
11) Sedoheptulose 7-phosphate + D-Glyceraldehyde 3-phosphate <=> D-Ribose 5-phosphate + D-Xylulose 5-phosphate. Reaction R01641 (tkt), as in step 6 of module M00004.
12) D-Ribose 5-phosphate <=> D-Ribulose 5-phosphate. Reaction R01056 (rpiB), as in step 5 of module M00004.
13) From the product of step 11: D-Xylulose 5-phosphate <=> D-Ribulose 5-phosphate. Reaction R01529 (rpe), as in step 4 of module M00004.
14) D-Ribulose 5-phosphate <=> D-Ribulose 1,5-bisphosphate. Reaction R01523. No gene is listed for this step.

F420 biosynthesis, archaea (module M00378, partly present)
1) 5-Amino-6-(1-D-ribitylamino)uracil <=> 5-Amino-5-(4-hydroxybenzyl)-6-(D-ribitylimino)-5,6-dihydrouracil. 5-Amino-6-(1-D-ribitylamino)uracil + L-Tyrosine + S-Adenosyl-L-methionine <=> 5-Amino-5-(4-hydroxybenzyl)-6-(D-ribitylimino)-5,6-dihydrouracil + Iminoglycine + L-Methionine + 5'-Deoxyadenosine (R12161, EC 2.5.1.147). Catalysed by FO synthase: fbiC (JDM601_1161).
2) 5-Amino-5-(4-hydroxybenzyl)-6-(D-ribitylimino)-5,6-dihydrouracil <=> 7,8-Didemethyl-8-hydroxy-5-deazariboflavin. 5-Amino-5-(4-hydroxybenzyl)-6-(D-ribitylimino)-5,6-dihydrouracil + S-Adenosyl-L-methionine <=> 7,8-Didemethyl-8-hydroxy-5-deazariboflavin + Ammonia + L-Methionine + 5'-Deoxyadenosine (R12162, EC 4.3.1.32). Catalysed by FO synthase: fbiC.
3) New starting compound: (2S)-2-Phospholactate <=> (2S)-Lactyl-2-diphospho-5'-guanosine. (2S)-2-Phospholactate + GTP <=> (2S)-Lactyl-2-diphospho-5'-guanosine + Diphosphate (R09397, EC 2.7.7.68). Catalysed by 2-phospho-L-lactate/phosphoenolpyruvate guanylyltransferase: JDM601_2686.
4) (2S)-Lactyl-2-diphospho-5'-guanosine + 7,8-Didemethyl-8-hydroxy-5-deazariboflavin <=> Coenzyme F420-0. 7,8-Didemethyl-8-hydroxy-5-deazariboflavin + (2S)-Lactyl-2-diphospho-5'-guanosine <=> Coenzyme F420-0 + GMP (R09398, EC 2.7.8.28). Catalysed by LPPG:FO 2-phospho-L-lactate transferase: fbiA (JDM601_3010).
5) Coenzyme F420-0 <=> Coenzyme F420-1. Coenzyme F420-0 + GTP + L-Glutamate <=> Coenzyme F420-1 + GDP + Orthophosphate (R09399, EC 6.3.2.31). Catalysed by dehydro coenzyme F420 reductase / coenzyme F420-0:L-glutamate ligase / coenzyme F420-1:gamma-L-glutamate ligase: fbiB (JDM601_3011).
6) Coenzyme F420-1 <=> Coenzyme F420. Coenzyme F420-1 + GTP + L-Glutamate <=> Coenzyme F420 + GDP + Orthophosphate (R09400, EC 6.3.2.34). Catalysed by dehydro coenzyme F420 reductase / coenzyme F420-0:L-glutamate ligase / coenzyme F420-1:gamma-L-glutamate ligase: fbiB.

Denitrification, nitrate => nitrogen (module M00529, partly present)
1) Nitrate <=> Nitrite. Reaction R00798 (JDM601_1149, narH, JDM601_1152), as in step 1 of module M00530.
2) Nitrite <=> Nitric oxide. Nitric oxide + H2O + Ferricytochrome c <=> Nitrite + Ferrocytochrome c + H+ (R00783, EC 1.7.2.1). Catalysed by nitrite reductase (NO-forming): JDM601_1416. Alternatively: Nitric oxide + H2O + Oxidized azurin <=> Nitrite + Reduced azurin + H+ (R00785, EC 1.7.2.1). Catalysed by nitrite reductase (NO-forming): JDM601_1416.
3) Nitric oxide <=> Nitrous oxide. 2 Nitric oxide + 2 Ferrocytochrome c + 2 H+ <=> Nitrous oxide + 2 Ferricytochrome c + H2O (R00294, EC 1.7.2.5). Catalysed by nitric oxide reductase subunit B: JDM601_2974.
4) Nitrous oxide <=> Nitrogen. Reaction R02804. No gene is listed for this step.

Further reactions
- Acetyl-CoA <=> Malonyl-CoA. ATP + Acetyl-CoA + HCO3- <=> ADP + Orthophosphate + Malonyl-CoA (R00742, EC 6.4.1.2). Catalysed by acetyl-CoA carboxylase biotin carboxyl carrier protein: JDM601_2934; acetyl-CoA/propionyl-CoA/long-chain acyl-CoA carboxylase, biotin carboxylase, biotin carboxyl carrier protein: accA3 (JDM601_3045); acetyl-CoA/propionyl-CoA carboxylase carboxyl transferase subunit: accD6 (JDM601_1648).
- 3-Hydroxypropionyl-CoA <=> Propenoyl-CoA. 3-Hydroxypropionyl-CoA <=> Propenoyl-CoA + H2O (R03045, EC 4.2.1.17). Catalysed by enoyl-CoA hydratase: echA8 (JDM601_1016), echA8_5 (JDM601_1421), echA12 (JDM601_2243), echA17 (JDM601_2766); 3-hydroxyacyl-CoA dehydrogenase / enoyl-CoA hydratase / 3-hydroxybutyryl-CoA epimerase: fadB (JDM601_0785).
- Propanoyl-CoA <=> (S)-Methylmalonyl-CoA. ATP + Propanoyl-CoA + HCO3- <=> ADP + Orthophosphate + (S)-Methylmalonyl-CoA (R01859, EC 6.4.1.3). Catalysed by acetyl-CoA/propionyl-CoA/long-chain acyl-CoA carboxylase, biotin carboxylase, biotin carboxyl carrier protein: accA3; acetyl-CoA/propionyl-CoA carboxylase carboxyl transferase subunit: accD6; propionyl-CoA/long-chain acyl-CoA carboxylase carboxyl transferase subunit: accD5 (JDM601_3039); acyl-CoA carboxylase epsilon subunit: JDM601_3040.
- (S)-Methylmalonyl-CoA <=> (R)-Methylmalonyl-CoA. (R)-Methylmalonyl-CoA <=> (S)-Methylmalonyl-CoA (R02765, EC 5.1.99.1). Catalysed by methylmalonyl-CoA/ethylmalonyl-CoA epimerase: gloA_1 (JDM601_1325).
- (R)-Methylmalonyl-CoA <=> Succinyl-CoA (R00833, EC 5.4.99.2). Catalysed by methylmalonyl-CoA mutase: mutB (JDM601_2221), mutA (JDM601_2222); methylmalonyl-CoA mutase, N-terminal domain: mcmA2a (JDM601_0712); methylmalonyl-CoA mutase, C-terminal domain: mcmA2b (JDM601_0713).
- 2-Methylfumaryl-CoA <=> 3-Methylfumaryl-CoA (R09283, EC 5.4.1.3). Catalysed by 2-methylfumaryl-CoA isomerase: JDM601_4181.
- Crotonoyl-CoA <=> (S)-3-Hydroxybutanoyl-CoA. (S)-3-Hydroxybutanoyl-CoA <=> Crotonoyl-CoA + H2O (R03026, EC 4.2.1.17). Catalysed by enoyl-CoA hydratase: echA8, echA8_5, echA12, echA17; 3-hydroxyacyl-CoA dehydrogenase / enoyl-CoA hydratase / 3-hydroxybutyryl-CoA epimerase: fadB.
- (S)-3-Hydroxybutanoyl-CoA <=> Acetoacetyl-CoA. (S)-3-Hydroxybutanoyl-CoA + NAD+ <=> Acetoacetyl-CoA + NADH + H+ (R01975, EC 1.1.1.35). Catalysed by 3-hydroxyacyl-CoA dehydrogenase / enoyl-CoA hydratase / 3-hydroxybutyryl-CoA epimerase: fadB.
- Acetoacetyl-CoA <=> Acetyl-CoA. 2 Acetyl-CoA <=> CoA + Acetoacetyl-CoA (R00238, EC 2.3.1.16, 2.3.1.9). Catalysed by acetyl-CoA C-acetyltransferase: fadA2 (JDM601_0226), fadA (JDM601_0784), JDM601_0899, fadA3 (JDM601_1020), fadA4 (JDM601_1326), JDM601_1955, ltp1_1 (JDM601_3370), JDM601_3396, JDM601_3409, ltp1 (JDM601_3475), ltp3 (JDM601_3662), fadA5 (JDM601_3694), fadA6_1 (JDM601_3713), JDM601_3842; acetyl-CoA acyltransferase: JDM601_3396, fadA5 (JDM601_3694), fadA6_1 (JDM601_3713), JDM601_3842, fadA6_2 (JDM601_0738), fadA6_3 (JDM601_1117), ltp1 (JDM601_2546), ltp1_1 (JDM601_3745).
- (2S)-Ethylmalonyl-CoA <=> (2R)-Ethylmalonyl-CoA (R09979, EC 5.1.99.1). Catalysed by methylmalonyl-CoA/ethylmalonyl-CoA epimerase: gloA_1.
- Oxaloacetate + Acetyl-CoA <=> Citrate. Citrate + CoA <=> Acetyl-CoA + H2O + Oxaloacetate (R00351, EC 2.3.3.1, 2.3.3.5). Catalysed by citrate synthase: citA (JDM601_0813), gltA (JDM601_0816); 2-methylcitrate synthase: gltA1.
- Isocitrate <=> Oxalosuccinate. Isocitrate + NADP+ <=> Oxalosuccinate + NADPH + H+ (R01899, EC 1.1.1.42). Catalysed by isocitrate dehydrogenase: icd2.
- Oxalosuccinate <=> 2-Oxoglutarate. Oxalosuccinate <=> 2-Oxoglutarate + CO2 (R00268, EC 1.1.1.42). Catalysed by isocitrate dehydrogenase: icd2.
- 2-Oxoglutarate <=> L-Glutamate. L-Glutamate + NADP+ + H2O <=> 2-Oxoglutarate + Ammonia + NADPH + H+ (R00248, EC 1.4.1.13, 1.4.1.4). Catalysed by glutamate dehydrogenase (NADP+): JDM601_0953; glutamate synthase (NADPH) large chain: gltB (JDM601_4176); glutamate synthase (NADPH) small chain: gltD (JDM601_4175).
- 5-Aminopentanoate <=> 5-Oxopentanoate. 5-Aminopentanoate + 2-Oxoglutarate <=> 5-Oxopentanoate + L-Glutamate (R02274, EC 2.6.1.48). Catalysed by 4-aminobutyrate aminotransferase / (S)-3-amino-2-methylpropionate transaminase / 5-aminovalerate transaminase: gabT (JDM601_2377).
- 5-Oxopentanoate <=> Glutarate. 5-Oxopentanoate + NAD+ + H2O <=> Glutarate + NADH + H+ (R02401, EC 1.2.1.20). Catalysed by succinate-semialdehyde dehydrogenase / glutarate-semialdehyde dehydrogenase: gabD1 (JDM601_0216), gabD2 (JDM601_3646).
- Glutaryl-CoA <=> Crotonoyl-CoA. Glutaryl-CoA + Electron-transferring flavoprotein <=> Crotonoyl-CoA + Reduced electron-transferring flavoprotein + CO2 (R02488, EC 1.3.8.6). Catalysed by glutaryl-CoA dehydrogenase: fadE7 (JDM601_2943).
- Glycine <=> L-Serine. 5,10-Methylenetetrahydrofolate + Glycine + H2O <=> Tetrahydrofolate + L-Serine (R00945, EC 2.1.2.1). Catalysed by glycine hydroxymethyltransferase: glyA (JDM601_1039).
- D-Glycerate <=> 2-Phospho-D-glycerate. D-Glycerate + ATP <=> 2-Phospho-D-glycerate + ADP (R08572, EC 2.7.1.165). Catalysed by glycerate 2-kinase: JDM601_1698.
- 2-Phospho-D-glycerate <=> Phosphoenolpyruvate. 2-Phospho-D-glycerate <=> Phosphoenolpyruvate + H2O (R00658, EC 4.2.1.11). Catalysed by enolase 1/2/3: eno (JDM601_0988).
- 2-(1,2-Epoxy-1,2-dihydrophenyl)acetyl-CoA <=> 2-Oxepin-2(3H)-ylideneacetyl-CoA (R09837, EC 5.3.3.18). Catalysed by 2-(1,2-epoxy-1,2-dihydrophenyl)acetyl-CoA isomerase: echA8 (JDM601_2640), echA10_1 (JDM601_3399).
- 3-Oxo-5,6-dehydrosuberyl-CoA <=> 5-Carboxy-2-pentenoyl-CoA. 3-Oxo-5,6-dehydrosuberyl-CoA + CoA <=> 5-Carboxy-2-pentenoyl-CoA + Acetyl-CoA (R09839, EC 2.3.1.223). Catalysed by 2-(1,2-epoxy-1,2-dihydrophenyl)acetyl-CoA isomerase: echA8, echA10_1.
- 5-Carboxy-2-pentenoyl-CoA <=> (3S)-3-Hydroxyadipyl-CoA. 5-Carboxy-2-pentenoyl-CoA + H2O <=> (3S)-3-Hydroxyadipyl-CoA (R06942, EC 4.2.1.17). Catalysed by enoyl-CoA hydratase: echA8, echA8_5, echA12, echA17; 3-hydroxyacyl-CoA dehydrogenase / enoyl-CoA hydratase / 3-hydroxybutyryl-CoA epimerase: fadB.
